A KEGG organism pathway
Organism: Paenibacillus sp. FSL H7-0357 (Prokaryotes > Bacteria > Bacilli > Paenibacillus)
Derived from the reference map by orthology, which does not show that the pathway is active here.

## Reactions
Chloroacetic acid => Glycolate. Chloroacetic acid + H2O <=> Glycolate + Hydrochloric acid (R05287, EC 3.8.1.2). Catalysed by 2-haloacid dehalogenase: H70357_05165.
4-Chlorocatechol => 5-Chloro-2-hydroxymuconic semialdehyde. 4-Chlorocatechol + Oxygen <=> 5-Chloro-2-hydroxymuconic semialdehyde (R05406, EC 1.13.11.2). Catalysed by catechol 2,3-dioxygenase: H70357_14530.

Name of this pathway: Chlorocyclohexane and chlorobenzene degradation - Paenibacillus sp. FSL H7-0357
KEGG pathway paeh00361
Class: Metabolism > Xenobiotics biodegradation and metabolism
